BR_RA_Cellulose (itsamit/BovineGut): Lipopolysaccharide biosynthesis
Organism: an organism or community that the file does not name
17 reactions and 2 genes.
The model file names no subsystems; reactions are grouped by the subsystem or pathway that their identifiers have in BiGG, VMH, KEGG or MetaCyc, so a group may be only a fragment of its pathway.

reaction | equation | compartment | EC | gene rule | PMID
CTP:3-deoxy-D-manno-octulosonate cytidylyltransferase | KDO + CTP -> CMP-KDO + PPi + H+ | c0br | 2.7.7.38 | fig|6666666.1104739.peg.266 | -
CMP 3 deoxy D manno oct 2 ulosonate KDO lipid IVA 3 deoxy D manno oct 2 ulosonate transferase | KDO-lipid IV(A) + CMP-KDO -> H+ + kdo2-lipid iva + CMP | c0br | 2.4.99.13 | unknown gene | -
Endotoxin Synthesis (lauroyl transferase) | Dodecanoyl-ACP + kdo2-lipid iva -> Lauroyl-KDO2-lipid IV(A) + ACP | c0br | 2.3.1.-, 2.3.1.241 | unknown gene | -
Endotoxin Synthesis (myristoyl transferase) | Myristoyl-ACP + Lauroyl-KDO2-lipid IV(A) -> kdo2-lipid a + ACP | c0br | 2.3.1.- | unknown gene | -
CMP 3 deoxy D manno oct 2 ulosonate lipid IVA 3 deoxy D manno oct 2 ulosonate transferase | CMP-KDO + Lipid IV(A) -> KDO-lipid IV(A) + H+ + CMP | c0br | 2.4.99.12 | unknown gene | -
3 Hydroxytetradecanoly acyl carrier protein UDP N acetyl glucosamine 3 O 3 hydroxytetradecanoyltransferase | H+ + HMA + UDP-N-acetylglucosamine -> UDP-3-O-(beta-hydroxymyristoyl)-N-acetylglucosamine + ACP | c0br | 2.3.1.129 | unknown gene | -
UDP 3 O 3R 3 hydroxymyristoyl N acetylglucosamine amidohydrolase | H2O + UDP-3-O-(beta-hydroxymyristoyl)-N-acetylglucosamine -> UDP-3-O-(beta-hydroxymyristoyl)-D-glucosamine + Acetate | c0br | 3.5.1.108 | unknown gene | -
3R 3 hydroxymyristoyl acyl carrier protein UDP 3 O 3R 3 hydroxymyristoyl alpha D glucosamine N acetyltransferase | UDP-3-O-(beta-hydroxymyristoyl)-D-glucosamine + HMA -> UDP-2,3-bis(3-hydroxytetradecanoyl)glucosamine + ACP | c0br | 2.3.1.191 | unknown gene | -
UDP 2 3 bis3R 3 hydroxymyristoyl alpha D glucosamine 2 3 bis3R 3 hydroxymyristoyl beta D glucosaminyl 1 phosphate phosphohydrolase | UDP-2,3-bis(3-hydroxytetradecanoyl)glucosamine + H2O -> Lipid X + UMP + 2 H+ | c0br | 3.6.1.54 | unknown gene | -
UDP 2 3 bis3 hydroxytetradecanoylglucosamine 2 3 bis 3 hydroxytetradecanoyl alpha D glucosaminyl 1 phosphate 2 3 bis3 hydroxytetradecanoyl glucosaminyltransferase | Lipid X + UDP-2,3-bis(3-hydroxytetradecanoyl)glucosamine -> Lipid A disaccharide + UDP | c0br | 2.4.1.182 | unknown gene | -
ATP 2 3 2 3 tetrakis3 hydroxytetradecanoyl D glucosaminyl beta D 1 6 glucosaminyl alpha phosphate 4 O phosphotransferase | Lipid A disaccharide + ATP -> Lipid IV(A) + ADP + H+ | c0br | 2.7.1.130 | unknown gene | -
D glycero beta D manno heptose 7 phosphate aldose ketose isomerase | Sedoheptulose7-phosphate -> D-Glycero-D-manno-heptose7-phosphate | c0br | 5.3.1.28 | unknown gene | -
ATP D glycero beta D manno heptose 7 phosphate 1 phosphotransferase | D-Glycero-D-manno-heptose7-phosphate + ATP -> D-Glycero-D-manno-heptose1-7-bisphosphate + H+ + ADP | c0br | 2.7.1.167 | unknown gene | -
D glycero beta D manno heptose 1 7 bisphosphate 7 phosphohydrolase | H2O + D-Glycero-D-manno-heptose1-7-bisphosphate -> D-Glycero-D-manno-heptose1-phosphate + Phosphate | c0br | 3.1.3.82 | unknown gene | -
ATP D glycero beta D manno heptose 1 phosphate adenylyltransferase | D-Glycero-D-manno-heptose1-phosphate + ATP -> ADP-D-glycero-D-manno-heptose + PPi | c0br | 2.7.7.70 | unknown gene | -
ADP-D-glycero-D-manno-heptose 6-epimerase | ADP-D-glycero-D-manno-heptose -> ADP-L-glycero-D-manno-heptose | c0br | 5.1.3.20 | unknown gene | -
CTP:3-deoxy-D-manno-octulosonate cytidylyltransferase | KDO + CTP -> CMP-KDO + PPi + H+ | c0ra | 2.7.7.38 | fig|6666666.1104744.peg.2297 | -

Genes: fig|6666666.1104739.peg.266, fig|6666666.1104744.peg.2297